A KEGG organism pathway
Organism: Pseudomonas fulva (Prokaryotes > Bacteria > other Gammaproteobacteria > Pseudomonas) (part 3 of 9)
The steps and any description are KEGG's general ones. This genome's genes are matched to them by orthology.

[Reaction sequence 19]
1) Phosphoenolpyruvate + D-Erythrose 4-phosphate <=> 2-Dehydro-3-deoxy-D-arabino-heptonate 7-phosphate. Phosphoenolpyruvate + D-Erythrose 4-phosphate + H2O <=> 2-Dehydro-3-deoxy-D-arabino-heptonate 7-phosphate + Orthophosphate (R01826, EC 2.5.1.54). Catalysed by 3-deoxy-7-phosphoheptulonate synthase: Psefu_2551, Psefu_2702, Psefu_4434.
2) 2-Dehydro-3-deoxy-D-arabino-heptonate 7-phosphate <=> 3-Dehydroquinate. 2-Dehydro-3-deoxy-D-arabino-heptonate 7-phosphate <=> 3-Dehydroquinate + Orthophosphate (R03083, EC 4.2.3.4). Catalysed by 3-dehydroquinate synthase: Psefu_0428.
3) 3-Dehydroquinate <=> 3-Dehydroshikimate. 3-Dehydroquinate <=> 3-Dehydroshikimate + H2O (R03084, EC 4.2.1.10). Catalysed by 3-dehydroquinate dehydratase II: Psefu_1232, Psefu_2605, Psefu_4011.
4) 3-Dehydroshikimate <=> Shikimate. Shikimate + NADP+ <=> 3-Dehydroshikimate + NADPH + H+ (R02413, EC 1.1.1.25). Catalysed by shikimate dehydrogenase: Psefu_0050, Psefu_1231.
5) Shikimate <=> Shikimate 3-phosphate. ATP + Shikimate <=> ADP + Shikimate 3-phosphate (R02412, EC 2.7.1.71). Catalysed by shikimate kinase: Psefu_0427.
6) Shikimate 3-phosphate <=> 5-O-(1-Carboxyvinyl)-3-phosphoshikimate. Phosphoenolpyruvate + Shikimate 3-phosphate <=> Orthophosphate + 5-O-(1-Carboxyvinyl)-3-phosphoshikimate (R03460, EC 2.5.1.19). Catalysed by cyclohexadieny/prephenate dehydrogenase / 3-phosphoshikimate 1-carboxyvinyltransferase: Psefu_2020.
7) 5-O-(1-Carboxyvinyl)-3-phosphoshikimate <=> Chorismate. 5-O-(1-Carboxyvinyl)-3-phosphoshikimate <=> Chorismate + Orthophosphate (R01714, EC 4.2.3.5). Catalysed by chorismate synthase: Psefu_2081.

[Reaction sequence 20]
1) D-Erythrose 4-phosphate <=> 4-Phospho-D-erythronate. D-Erythrose 4-phosphate + NAD+ + H2O <=> 4-Phospho-D-erythronate + NADH + H+ (R01825, EC 1.2.1.72). Catalysed by D-erythrose 4-phosphate dehydrogenase: Psefu_0345.
2) 4-Phospho-D-erythronate <=> 2-Oxo-3-hydroxy-4-phosphobutanoate. 4-Phospho-D-erythronate + NAD+ <=> 2-Oxo-3-hydroxy-4-phosphobutanoate + NADH + H+ (R04210, EC 1.1.1.290). Catalysed by erythronate-4-phosphate dehydrogenase: Psefu_2844.
3) 2-Oxo-3-hydroxy-4-phosphobutanoate <=> O-Phospho-4-hydroxy-L-threonine. O-Phospho-4-hydroxy-L-threonine + 2-Oxoglutarate <=> 2-Oxo-3-hydroxy-4-phosphobutanoate + L-Glutamate (R05085, EC 2.6.1.52). Catalysed by phosphoserine aminotransferase: Psefu_2017.
4) O-Phospho-4-hydroxy-L-threonine <=> 2-Amino-3-oxo-4-phosphonooxybutyrate. O-Phospho-4-hydroxy-L-threonine + NAD+ <=> 2-Amino-3-oxo-4-phosphonooxybutyrate + NADH + H+ (R05681, EC 1.1.1.262). Catalysed by 4-hydroxythreonine-4-phosphate dehydrogenase: Psefu_3508, Psefu_3945.
5) 2-Amino-3-oxo-4-phosphonooxybutyrate <=> 3-Amino-2-oxopropyl phosphate. 2-Amino-3-oxo-4-phosphonooxybutyrate <=> 3-Amino-2-oxopropyl phosphate + CO2 (R07406, EC 1.1.1.262). Catalysed by 4-hydroxythreonine-4-phosphate dehydrogenase: Psefu_3508, Psefu_3945.
6) 3-Amino-2-oxopropyl phosphate <=> Pyridoxine phosphate. 3-Amino-2-oxopropyl phosphate + 1-Deoxy-D-xylulose 5-phosphate <=> Pyridoxine phosphate + Orthophosphate + 2 H2O (R05838, EC 2.6.99.2). Catalysed by pyridoxine 5-phosphate synthase: Psefu_3232.
7) Pyridoxine phosphate <=> Pyridoxal phosphate. Pyridoxine phosphate + Oxygen <=> Hydrogen peroxide + Pyridoxal phosphate (R00278, EC 1.4.3.5). Catalysed by pyridoxamine 5'-phosphate oxidase: Psefu_3337.

[Reaction sequence 21]
1) Betaine <=> N,N-Dimethylglycine. Betaine + NADH + H+ + Oxygen <=> N,N-Dimethylglycine + NAD+ + Formaldehyde + H2O (R13016, EC 1.14.13.251). Catalysed by glycine betaine monooxygenase A: Psefu_4234; glycine betaine monooxygenase B: Psefu_4233.
2) N,N-Dimethylglycine <=> Sarcosine. N,N-Dimethylglycine + 2 Oxidized ferredoxin + H2O <=> Sarcosine + Formaldehyde + 2 Reduced ferredoxin + 2 H+ (R13028, EC 1.5.7.3). Catalysed by N,N-dimethylglycine/sarcosine dehydrogenase: Psefu_4242; N,N-dimethylglycine/sarcosine dehydrogenase ferredoxin subunit: Psefu_4243; N,N-dimethylglycine/sarcosine catabolism electron transfer flavoprotein subunit alpha: Psefu_4244; N,N-dimethylglycine/sarcosine catabolism electron transfer flavoprotein subunit beta: Psefu_4245.
3) Sarcosine <=> Glycine. Sarcosine + H2O + Oxygen <=> Glycine + Formaldehyde + Hydrogen peroxide (R00610, EC 1.5.3.1). Catalysed by sarcosine oxidase: Psefu_4366; sarcosine oxidase, subunit alpha: Psefu_4226; sarcosine oxidase, subunit beta: Psefu_4228; sarcosine oxidase, subunit delta: Psefu_4227; sarcosine oxidase, subunit gamma: Psefu_4225. Alternatively: Sarcosine + Tetrahydrofolate + Oxygen <=> Glycine + 5,10-Methylenetetrahydrofolate + Hydrogen peroxide (R12967, EC 1.5.3.24). Catalysed by sarcosine oxidase, subunit alpha: Psefu_4226; sarcosine oxidase, subunit beta: Psefu_4228; sarcosine oxidase, subunit delta: Psefu_4227; sarcosine oxidase, subunit gamma: Psefu_4225. Alternatively: Sarcosine + 2 Oxidized ferredoxin + H2O <=> Glycine + Formaldehyde + 2 Reduced ferredoxin + 2 H+ (R13029, EC 1.5.7.3). Catalysed by N,N-dimethylglycine/sarcosine dehydrogenase: Psefu_4242; N,N-dimethylglycine/sarcosine dehydrogenase ferredoxin subunit: Psefu_4243; N,N-dimethylglycine/sarcosine catabolism electron transfer flavoprotein subunit alpha: Psefu_4244; N,N-dimethylglycine/sarcosine catabolism electron transfer flavoprotein subunit beta: Psefu_4245.
4) Glycine <=> L-Serine. 5,10-Methylenetetrahydrofolate + Glycine + H2O <=> Tetrahydrofolate + L-Serine (R00945, EC 2.1.2.1). Catalysed by glycine hydroxymethyltransferase: Psefu_2155, Psefu_3733, Psefu_4229.
5) L-Serine <=> Pyruvate. L-Serine <=> Pyruvate + Ammonia (R00220, EC 4.3.1.17, 4.3.1.19). Catalysed by L-serine dehydratase: Psefu_4147; threonine dehydratase: Psefu_0027, Psefu_0789, Psefu_4287.

[Reaction sequence 22]
1) D-Fructose 6-phosphate <=> D-Glucosamine 6-phosphate. L-Glutamine + D-Fructose 6-phosphate <=> L-Glutamate + D-Glucosamine 6-phosphate (R00768, EC 2.6.1.16). Catalysed by glutamine---fructose-6-phosphate transaminase (isomerizing): Psefu_4474.
2) D-Glucosamine 6-phosphate <=> alpha-D-Glucosamine 1-phosphate. alpha-D-Glucosamine 1-phosphate <=> D-Glucosamine 6-phosphate (R02060, EC 5.4.2.10). Catalysed by phosphoglucosamine mutase: Psefu_3590.
3) alpha-D-Glucosamine 1-phosphate <=> N-Acetyl-alpha-D-glucosamine 1-phosphate. Acetyl-CoA + alpha-D-Glucosamine 1-phosphate <=> CoA + N-Acetyl-alpha-D-glucosamine 1-phosphate (R05332, EC 2.3.1.157). Catalysed by bifunctional UDP-N-acetylglucosamine pyrophosphorylase / glucosamine-1-phosphate N-acetyltransferase: Psefu_4476.
4) N-Acetyl-alpha-D-glucosamine 1-phosphate <=> UDP-N-acetyl-alpha-D-glucosamine. UTP + N-Acetyl-alpha-D-glucosamine 1-phosphate <=> Diphosphate + UDP-N-acetyl-alpha-D-glucosamine (R00416, EC 2.7.7.23). Catalysed by bifunctional UDP-N-acetylglucosamine pyrophosphorylase / glucosamine-1-phosphate N-acetyltransferase: Psefu_4476.
5) UDP-N-acetyl-alpha-D-glucosamine <=> UDP-N-acetyl-3-(1-carboxyvinyl)-D-glucosamine. Phosphoenolpyruvate + UDP-N-acetyl-alpha-D-glucosamine <=> UDP-N-acetyl-3-(1-carboxyvinyl)-D-glucosamine + Orthophosphate (R00660, EC 2.5.1.7). Catalysed by UDP-N-acetylglucosamine 1-carboxyvinyltransferase: Psefu_3663.
6) UDP-N-acetyl-3-(1-carboxyvinyl)-D-glucosamine <=> UDP-N-acetylmuramate. UDP-N-acetylmuramate + NAD+ <=> UDP-N-acetyl-3-(1-carboxyvinyl)-D-glucosamine + NADH + H+ (R03191, EC 1.3.1.98). Catalysed by UDP-N-acetylmuramate dehydrogenase: Psefu_2883. Alternatively: UDP-N-acetylmuramate + NADP+ <=> UDP-N-acetyl-3-(1-carboxyvinyl)-D-glucosamine + NADPH + H+ (R03192, EC 1.3.1.98). Catalysed by UDP-N-acetylmuramate dehydrogenase: Psefu_2883.

[Reaction sequence 23]
1) Chorismate <=> Anthranilate. Chorismate + Ammonia <=> Anthranilate + Pyruvate + H2O (R00985, EC 4.1.3.27). Catalysed by anthranilate synthase component I: Psefu_0579; anthranilate synthase component II: Psefu_0596. Alternatively: Chorismate + L-Glutamine <=> Anthranilate + Pyruvate + L-Glutamate (R00986, EC 4.1.3.27). Catalysed by anthranilate synthase component I: Psefu_0579; anthranilate synthase component II: Psefu_0596.
2) Anthranilate <=> N-(5-Phospho-D-ribosyl)anthranilate. N-(5-Phospho-D-ribosyl)anthranilate + Diphosphate <=> Anthranilate + 5-Phospho-alpha-D-ribose 1-diphosphate (R01073, EC 2.4.2.18). Catalysed by anthranilate phosphoribosyltransferase: Psefu_0597.
3) N-(5-Phospho-D-ribosyl)anthranilate <=> 1-(2-Carboxyphenylamino)-1-deoxy-D-ribulose 5-phosphate (R03509, EC 5.3.1.24). Catalysed by phosphoribosylanthranilate isomerase: Psefu_3068.
4) 1-(2-Carboxyphenylamino)-1-deoxy-D-ribulose 5-phosphate <=> Indoleglycerol phosphate. 1-(2-Carboxyphenylamino)-1-deoxy-D-ribulose 5-phosphate <=> Indoleglycerol phosphate + CO2 + H2O (R03508, EC 4.1.1.48). Catalysed by indole-3-glycerol phosphate synthase: Psefu_0598.
5) Indoleglycerol phosphate <=> L-Tryptophan. L-Serine + Indoleglycerol phosphate <=> L-Tryptophan + D-Glyceraldehyde 3-phosphate + H2O (R02722, EC 4.2.1.20). Catalysed by tryptophan synthase alpha chain: Psefu_0144; tryptophan synthase beta chain: Psefu_0145.

[Reaction sequence 24]
1) L-Glutamate <=> N-Acetyl-L-glutamate. Acetyl-CoA + L-Glutamate <=> CoA + N-Acetyl-L-glutamate (R00259, EC 2.3.1.1). Catalysed by glutamate N-acetyltransferase / amino-acid N-acetyltransferase: Psefu_3555; amino-acid N-acetyltransferase: Psefu_0511; N-acetylglutamate synthase: Psefu_1243.
2) N-Acetyl-L-glutamate <=> N-Acetyl-L-glutamate 5-phosphate. ATP + N-Acetyl-L-glutamate <=> ADP + N-Acetyl-L-glutamate 5-phosphate (R02649, EC 2.7.2.8). Catalysed by acetylglutamate kinase: Psefu_4307.
3) N-Acetyl-L-glutamate 5-phosphate <=> N-Acetyl-L-glutamate 5-semialdehyde. N-Acetyl-L-glutamate 5-semialdehyde + Orthophosphate + NADP+ <=> N-Acetyl-L-glutamate 5-phosphate + NADPH + H+ (R03443, EC 1.2.1.38). Catalysed by N-acetyl-gamma-glutamyl-phosphate reductase: Psefu_1338.
4) N-Acetyl-L-glutamate 5-semialdehyde <=> N-Acetylornithine. N-Acetylornithine + 2-Oxoglutarate <=> N-Acetyl-L-glutamate 5-semialdehyde + L-Glutamate (R02283, EC 2.6.1.11). Catalysed by acetylornithine/N-succinyldiaminopimelate aminotransferase: Psefu_1234.
5) N-Acetylornithine <=> L-Ornithine. N-Acetylornithine + H2O <=> Acetate + L-Ornithine (R00669, EC 3.5.1.16). Catalysed by acetylornithine deacetylase: Psefu_0510. Alternatively: N-Acetylornithine + L-Glutamate <=> L-Ornithine + N-Acetyl-L-glutamate (R02282, EC 2.3.1.35). Catalysed by glutamate N-acetyltransferase / amino-acid N-acetyltransferase: Psefu_3555.

[Reaction sequence 25]
1) L-Aspartate <=> 4-Phospho-L-aspartate. Reaction R00480 (Psefu_3125), as in step 1 of reaction sequence 7.
2) 4-Phospho-L-aspartate <=> L-Aspartate 4-semialdehyde. Reaction R02291 (Psefu_3072), as in step 2 of reaction sequence 7.
3) L-Aspartate 4-semialdehyde <=> L-Homoserine. L-Homoserine + NAD+ <=> L-Aspartate 4-semialdehyde + NADH + H+ (R01773, EC 1.1.1.3). Catalysed by homoserine dehydrogenase: Psefu_1048. Alternatively: L-Homoserine + NADP+ <=> L-Aspartate 4-semialdehyde + NADPH + H+ (R01775, EC 1.1.1.3). Catalysed by homoserine dehydrogenase: Psefu_1048.
4) L-Homoserine <=> O-Phospho-L-homoserine. ATP + L-Homoserine <=> ADP + O-Phospho-L-homoserine (R01771, EC 2.7.1.39). Catalysed by homoserine kinase type II: Psefu_4315.
5) O-Phospho-L-homoserine <=> L-Threonine. O-Phospho-L-homoserine + H2O <=> L-Threonine + Orthophosphate (R01466, EC 4.2.3.1). Catalysed by threonine synthase: Psefu_1049.

[Reaction sequence 26 (genes listed for only part of it)]
1) Geranylgeranyl diphosphate <=> Prephytoene diphosphate. 2 Geranylgeranyl diphosphate <=> Diphosphate + Prephytoene diphosphate (R02065, EC 2.5.1.32). Catalysed by 15-cis-phytoene synthase: Psefu_2397.
2) Prephytoene diphosphate <=> 15-cis-Phytoene. Prephytoene diphosphate <=> Diphosphate + 15-cis-Phytoene (R04218, EC 2.5.1.32). Catalysed by 15-cis-phytoene synthase: Psefu_2397.
3) 15-cis-Phytoene <=> 15,9'-dicis-Phytofluene. Reaction R09653. No gene is listed for this step.
4) 15,9'-dicis-Phytofluene <=> 9,15,9'-tricis-zeta-Carotene. Reaction R09654. No gene is listed for this step.
5) 9,15,9'-tricis-zeta-Carotene <=> 9,9'-dicis-zeta-Carotene. Reaction R09655. No gene is listed for this step.
6) 9,9'-dicis-zeta-Carotene <=> 7,9,9'-tricis-Neurosporene. Reaction R09656. No gene is listed for this step.
7) 7,9,9'-tricis-Neurosporene <=> 7,9,7',9'-tetracis-Lycopene. Reaction R09658. No gene is listed for this step.
8) 7,9,7',9'-tetracis-Lycopene <=> Lycopene. Reaction R07512. No gene is listed for this step.
9) From the product of step 2: 15-cis-Phytoene <=> all-trans-Phytofluene. 15-cis-Phytoene + Acceptor <=> all-trans-Phytofluene + Reduced acceptor (R09692, EC 1.3.99.28, 1.3.99.29, 1.3.99.31). Catalysed by phytoene desaturase: Psefu_2396.
10) all-trans-Phytofluene <=> all-trans-zeta-Carotene. all-trans-Phytofluene + Acceptor <=> all-trans-zeta-Carotene + Reduced acceptor (R04787, EC 1.3.99.28, 1.3.99.29, 1.3.99.31). Catalysed by phytoene desaturase: Psefu_2396.
11) all-trans-zeta-Carotene <=> all-trans-Neurosporene. all-trans-zeta-Carotene + Reduced acceptor + Oxygen <=> all-trans-Neurosporene + 2 H2O + Acceptor (R04798, EC 1.3.99.26, 1.3.99.28, 1.3.99.31). Catalysed by phytoene desaturase: Psefu_2396.
12) all-trans-Neurosporene <=> Lycopene. all-trans-Neurosporene + Reduced acceptor + Oxygen <=> Lycopene + Acceptor + 2 H2O (R04800, EC 1.3.99.26, 1.3.99.31). Catalysed by phytoene desaturase: Psefu_2396.

[Reaction sequence 27]
1) UDP <=> dUDP. Reaction R02018 (Psefu_1782, Psefu_1781), as in step 7 of reaction sequence 13.
2) dUDP <=> dUTP. Reaction R02331 (Psefu_3296), as in step 8 of reaction sequence 13.
3) dUTP <=> dUMP. dUTP + H2O <=> dUMP + Diphosphate (R02100, EC 3.6.1.23). Catalysed by dUTP diphosphatase: Psefu_4305.
4) dUMP <=> dTMP. dUMP + 5,10-Methylenetetrahydrofolate <=> Dihydrofolate + dTMP (R02101, EC 2.1.1.45). Catalysed by thymidylate synthase: Psefu_4273.
5) dTMP <=> dTDP. ATP + dTMP <=> ADP + dTDP (R02094, EC 2.7.4.9). Catalysed by dTMP kinase: Psefu_2724.
6) dTDP <=> dTTP. ATP + dTDP <=> ADP + dTTP (R02093, EC 2.7.4.6). Catalysed by nucleoside-diphosphate kinase: Psefu_3296.

[Reaction sequence 28 (genes listed for only part of it)]
1) AMP <=> IMP. Reaction R00181. No gene is listed for this step.
2) IMP <=> Inosine. IMP + H2O <=> Inosine + Orthophosphate (R01126, EC 3.1.3.5, 3.1.3.-). Catalysed by 5'/3'-nucleotidase: Psefu_3402; GMP/IMP 5'-nucleotidase: Psefu_4071.
3) From the substrate of step 1: AMP <=> Adenosine. AMP + H2O <=> Adenosine + Orthophosphate (R00183, EC 3.1.3.5). Catalysed by 5'/3'-nucleotidase: Psefu_3402.
4) Adenosine <=> Inosine. Adenosine + H2O <=> Inosine + Ammonia (R01560, EC 3.5.4.4). Catalysed by purine-nucleoside/S-methyl-5'-thioadenosine phosphorylase / adenosine deaminase: Psefu_3814.
5) Inosine <=> Hypoxanthine. Inosine + Orthophosphate <=> Hypoxanthine + alpha-D-Ribose 1-phosphate (R01863, EC 2.4.2.1). Catalysed by purine-nucleoside/S-methyl-5'-thioadenosine phosphorylase / adenosine deaminase: Psefu_3814; purine/pyrimidine-nucleoside phosphorylase: Psefu_2441.
6) Hypoxanthine <=> Xanthine. Hypoxanthine + NAD+ + H2O <=> Xanthine + NADH + H+ (R01768, EC 1.17.1.4). Catalysed by xanthine dehydrogenase YagR molybdenum-binding subunit: Psefu_3530; xanthine dehydrogenase YagS FAD-binding subunit: Psefu_3531; xanthine dehydrogenase YagT iron-sulfur-binding subunit: Psefu_3532.
7) Xanthine <=> Urate. Xanthine + NAD+ + H2O <=> Urate + NADH + H+ (R02103, EC 1.17.1.4). Catalysed by xanthine dehydrogenase YagR molybdenum-binding subunit: Psefu_3530; xanthine dehydrogenase YagS FAD-binding subunit: Psefu_3531; xanthine dehydrogenase YagT iron-sulfur-binding subunit: Psefu_3532.

[Reaction sequence 29]
1) IMP <=> Xanthosine 5'-phosphate. IMP + NAD+ + H2O <=> Xanthosine 5'-phosphate + NADH + H+ (R01130, EC 1.1.1.205). Catalysed by IMP dehydrogenase: Psefu_1379.
2) Xanthosine 5'-phosphate <=> GMP. ATP + Xanthosine 5'-phosphate + Ammonia <=> AMP + Diphosphate + GMP (R01230, EC 6.3.5.2). Catalysed by GMP synthase (glutamine-hydrolysing): Psefu_1380. Alternatively: ATP + Xanthosine 5'-phosphate + L-Glutamine + H2O <=> AMP + Diphosphate + GMP + L-Glutamate (R01231, EC 6.3.5.2). Catalysed by GMP synthase (glutamine-hydrolysing): Psefu_1380.
3) GMP <=> GDP. ATP + GMP <=> ADP + GDP (R00332, EC 2.7.4.8). Catalysed by guanylate kinase: Psefu_0292.
4) GDP <=> GTP. ATP + GDP <=> ADP + GTP (R00330, EC 2.7.4.6). Catalysed by nucleoside-diphosphate kinase: Psefu_3296.

[Reaction sequence 30]
1) UMP <=> UDP. ATP + UMP <=> ADP + UDP (R00158, EC 2.7.4.22). Catalysed by uridylate kinase: Psefu_3430.
2) UDP <=> UTP. ATP + UDP <=> ADP + UTP (R00156, EC 2.7.4.6). Catalysed by nucleoside-diphosphate kinase: Psefu_3296.
3) UTP <=> CTP. ATP + UTP + Ammonia <=> ADP + Orthophosphate + CTP (R00571, EC 6.3.4.2). Catalysed by CTP synthase: Psefu_3414. Alternatively: ATP + UTP + L-Glutamine + H2O <=> ADP + Orthophosphate + CTP + L-Glutamate (R00573, EC 6.3.4.2). Catalysed by CTP synthase: Psefu_3414.
4) CTP <=> CDP. ATP + CDP <=> ADP + CTP (R00570, EC 2.7.4.6). Catalysed by nucleoside-diphosphate kinase: Psefu_3296.

[Reaction sequence 31]
1) L-Tyrosine <=> 3-(4-Hydroxyphenyl)pyruvate. L-Tyrosine + 2-Oxoglutarate <=> 3-(4-Hydroxyphenyl)pyruvate + L-Glutamate (R00734, EC 2.6.1.57, 2.6.1.9). Catalysed by histidinol-phosphate aminotransferase: Psefu_2019, Psefu_3660; aromatic-amino-acid transaminase: Psefu_3086.
2) 3-(4-Hydroxyphenyl)pyruvate <=> Homogentisate. 3-(4-Hydroxyphenyl)pyruvate + Oxygen <=> Homogentisate + CO2 (R02521, EC 1.13.11.27). Catalysed by 4-hydroxyphenylpyruvate dioxygenase: Psefu_2768.
3) Homogentisate <=> 4-Maleylacetoacetate. Homogentisate + Oxygen <=> 4-Maleylacetoacetate (R02519, EC 1.13.11.5). Catalysed by homogentisate 1,2-dioxygenase: Psefu_2767.
4) 4-Maleylacetoacetate <=> 4-Fumarylacetoacetate (R03181, EC 5.2.1.2). Catalysed by maleylacetoacetate isomerase: Psefu_2765.
5) 4-Fumarylacetoacetate <=> Acetoacetate + Fumarate. Acetoacetate + Fumarate <=> 4-Fumarylacetoacetate + H2O (R01364, EC 3.7.1.2). Catalysed by fumarylacetoacetate (FAA) hydrolase: Psefu_2766.

[Reaction sequence 32]
1) L-Aspartate <=> Iminoaspartate. L-Aspartate + Oxygen <=> Iminoaspartate + Hydrogen peroxide (R00481, EC 1.4.3.16). Catalysed by L-aspartate oxidase: Psefu_3243.
2) Iminoaspartate <=> Quinolinate. Quinolinate + 2 H2O + Orthophosphate <=> Iminoaspartate + Glycerone phosphate (R04292, EC 2.5.1.72). Catalysed by quinolinate synthase: Psefu_1540.
3) Quinolinate <=> Nicotinate D-ribonucleotide. Nicotinate D-ribonucleotide + Diphosphate + CO2 <=> Quinolinate + 5-Phospho-alpha-D-ribose 1-diphosphate (R03348, EC 2.4.2.19). Catalysed by nicotinate-nucleotide pyrophosphorylase (carboxylating): Psefu_0599.
4) Nicotinate D-ribonucleotide <=> Deamino-NAD+. ATP + Nicotinate D-ribonucleotide <=> Diphosphate + Deamino-NAD+ (R03005, EC 2.7.7.1, 2.7.7.18). Catalysed by nicotinate-nucleotide adenylyltransferase: Psefu_3629; HTH-type transcriptional regulator, transcriptional repressor of NAD biosynthesis genes: Psefu_1622.
5) Deamino-NAD+ <=> NAD+. ATP + Deamino-NAD+ + Ammonia <=> AMP + Diphosphate + NAD+ (R00189, EC 6.3.1.5). Catalysed by NAD+ synthase: Psefu_3995.

[Reaction sequence 33]
1) D-Fructose 6-phosphate + D-Glyceraldehyde 3-phosphate <=> D-Erythrose 4-phosphate + D-Xylulose 5-phosphate (R01067, EC 2.2.1.1). Catalysed by transketolase: Psefu_0344, Psefu_3757, Psefu_3758.
2) D-Erythrose 4-phosphate + D-Fructose 6-phosphate <=> Sedoheptulose 7-phosphate + D-Glyceraldehyde 3-phosphate. Sedoheptulose 7-phosphate + D-Glyceraldehyde 3-phosphate <=> D-Erythrose 4-phosphate + D-Fructose 6-phosphate (R08575, EC 2.2.1.2). Catalysed by transaldolase: Psefu_2113.
3) Sedoheptulose 7-phosphate + D-Glyceraldehyde 3-phosphate <=> D-Ribose 5-phosphate + D-Xylulose 5-phosphate (R01641, EC 2.2.1.1). Catalysed by transketolase: Psefu_0344, Psefu_3757, Psefu_3758.
4) D-Xylulose 5-phosphate <=> D-Ribulose 5-phosphate. D-Ribulose 5-phosphate <=> D-Xylulose 5-phosphate (R01529, EC 5.1.3.1). Catalysed by ribulose-phosphate 3-epimerase: Psefu_3929.
5) D-Ribulose 5-phosphate <=> D-Ribose 5-phosphate. D-Ribose 5-phosphate <=> D-Ribulose 5-phosphate (R01056, EC 5.3.1.6). Catalysed by ribose 5-phosphate isomerase A: Psefu_4288.

[Reaction sequence 34]
1) Pantothenate <=> D-4'-Phosphopantothenate. ATP + Pantothenate <=> ADP + D-4'-Phosphopantothenate (R03018, EC 2.7.1.33). Catalysed by type III pantothenate kinase: Psefu_0624.
2) D-4'-Phosphopantothenate <=> (R)-4'-Phosphopantothenoyl-L-cysteine. CTP + D-4'-Phosphopantothenate + L-Cysteine <=> CMP + Diphosphate + (R)-4'-Phosphopantothenoyl-L-cysteine (R04231, EC 6.3.2.5). Catalysed by phosphopantothenoylcysteine decarboxylase / phosphopantothenate---cysteine ligase: Psefu_4304.
3) (R)-4'-Phosphopantothenoyl-L-cysteine <=> Pantetheine 4'-phosphate. (R)-4'-Phosphopantothenoyl-L-cysteine <=> Pantetheine 4'-phosphate + CO2 (R03269, EC 4.1.1.36). Catalysed by phosphopantothenoylcysteine decarboxylase / phosphopantothenate---cysteine ligase: Psefu_4304.
4) Pantetheine 4'-phosphate <=> Dephospho-CoA. ATP + Pantetheine 4'-phosphate <=> Diphosphate + Dephospho-CoA (R03035, EC 2.7.7.3). Catalysed by pantetheine-phosphate adenylyltransferase: Psefu_0170.
5) Dephospho-CoA <=> CoA. ATP + Dephospho-CoA <=> ADP + CoA (R00130, EC 2.7.1.24). Catalysed by dephospho-CoA kinase: Psefu_3794.

[Reaction sequence 35]
1) Pimeloyl-[acyl-carrier protein] <=> 8-Amino-7-oxononanoate. Pimeloyl-[acyl-carrier protein] + L-Alanine <=> 8-Amino-7-oxononanoate + Acyl-carrier protein + CO2 (R10124, EC 2.3.1.47). Catalysed by 8-amino-7-oxononanoate synthase: Psefu_3847.
2) New starting compound: Pimeloyl-CoA <=> 8-Amino-7-oxononanoate. Pimeloyl-CoA + L-Alanine <=> 8-Amino-7-oxononanoate + CoA + CO2 (R03210, EC 2.3.1.47). Catalysed by 8-amino-7-oxononanoate synthase: Psefu_3847.
3) 8-Amino-7-oxononanoate <=> 7,8-Diaminononanoate. S-Adenosyl-L-methionine + 8-Amino-7-oxononanoate <=> S-Adenosyl-4-methylthio-2-oxobutanoate + 7,8-Diaminononanoate (R03231, EC 2.6.1.62). Catalysed by adenosylmethionine---8-amino-7-oxononanoate aminotransferase: Psefu_0331.
4) 7,8-Diaminononanoate <=> Dethiobiotin. ATP + 7,8-Diaminononanoate + CO2 <=> ADP + Orthophosphate + Dethiobiotin (R03182, EC 6.3.3.3). Catalysed by dethiobiotin synthetase: Psefu_3844.
5) Dethiobiotin <=> Biotin. Dethiobiotin + Sulfur donor + 2 S-Adenosyl-L-methionine + 2 e- + 2 H+ <=> Biotin + 2 L-Methionine + 2 5'-Deoxyadenosine (R01078, EC 2.8.1.6). Catalysed by biotin synthase: Psefu_3848.

[Reaction sequence 36]
1) L-Arginine <=> N2-Succinyl-L-arginine. Succinyl-CoA + L-Arginine <=> CoA + N2-Succinyl-L-arginine (R00832, EC 2.3.1.109). Catalysed by arginine N-succinyltransferase: Psefu_3132, Psefu_3133.
2) N2-Succinyl-L-arginine <=> N2-Succinyl-L-ornithine. N2-Succinyl-L-arginine + 2 H2O <=> N2-Succinyl-L-ornithine + CO2 + 2 Ammonia (R04189, EC 3.5.3.23). Catalysed by succinylarginine dihydrolase: Psefu_3130.
3) N2-Succinyl-L-ornithine <=> N-Succinyl-L-glutamate 5-semialdehyde. N2-Succinyl-L-ornithine + 2-Oxoglutarate <=> N-Succinyl-L-glutamate 5-semialdehyde + L-Glutamate (R04217, EC 2.6.1.81). Catalysed by succinylornithine aminotransferase: Psefu_3134.
4) N-Succinyl-L-glutamate 5-semialdehyde <=> N-Succinyl-L-glutamate. N-Succinyl-L-glutamate 5-semialdehyde + NAD+ + H2O <=> N-Succinyl-L-glutamate + NADH + H+ (R05049, EC 1.2.1.71). Catalysed by succinylglutamic semialdehyde dehydrogenase: Psefu_3131.
5) N-Succinyl-L-glutamate <=> L-Glutamate. N-Succinyl-L-glutamate + H2O <=> L-Glutamate + Succinate (R00411, EC 3.5.1.96). Catalysed by succinylglutamate desuccinylase: Psefu_3128.

[Reaction sequence 37]
1) GTP <=> (8S)-3',8-Cyclo-7,8-dihydroguanosine 5'-triphosphate. GTP + S-Adenosyl-L-methionine + Reduced acceptor <=> (8S)-3',8-Cyclo-7,8-dihydroguanosine 5'-triphosphate + 5'-Deoxyadenosine + L-Methionine + Acceptor (R09394, EC 4.1.99.22). Catalysed by GTP 3',8-cyclase: Psefu_2631.
2) (8S)-3',8-Cyclo-7,8-dihydroguanosine 5'-triphosphate <=> Precursor Z. (8S)-3',8-Cyclo-7,8-dihydroguanosine 5'-triphosphate + H2O <=> Precursor Z + Diphosphate (R11372, EC 4.6.1.17). Catalysed by cyclic pyranopterin monophosphate synthase: Psefu_1034.
3) Precursor Z <=> Molybdopterin. Precursor Z + 2 Thiocarboxy-[sulfur-carrier protein] <=> Molybdopterin + 2 Sulfur-carrier protein (R09395, EC 2.8.1.12). Catalysed by molybdopterin synthase catalytic subunit: Psefu_1036.
4) Molybdopterin <=> Adenylated molybdopterin. ATP + Molybdopterin <=> Diphosphate + Adenylated molybdopterin (R09726, EC 2.7.7.75). Catalysed by molybdopterin adenylyltransferase: Psefu_2928.
5) Adenylated molybdopterin <=> Molybdoenzyme molybdenum cofactor. Adenylated molybdopterin + Molybdate <=> Molybdoenzyme molybdenum cofactor + AMP + H2O (R09735, EC 2.10.1.1). Catalysed by molybdopterin molybdotransferase: Psefu_2927.

[Reaction sequence 38]
1) IMP <=> N6-(1,2-Dicarboxyethyl)-AMP. GTP + IMP + L-Aspartate <=> GDP + Orthophosphate + N6-(1,2-Dicarboxyethyl)-AMP (R01135, EC 6.3.4.4). Catalysed by adenylosuccinate synthase: Psefu_4101.
2) N6-(1,2-Dicarboxyethyl)-AMP <=> AMP. N6-(1,2-Dicarboxyethyl)-AMP <=> Fumarate + AMP (R01083, EC 4.3.2.2). Catalysed by adenylosuccinate lyase: Psefu_2321.
3) AMP <=> ADP. ATP + AMP <=> 2 ADP (R00127, EC 2.7.4.3). Catalysed by adenylate kinase: Psefu_1166.
4) ADP <=> ATP. ATP + NDP <=> ADP + Nucleoside triphosphate (R00331, EC 2.7.4.6). Catalysed by nucleoside-diphosphate kinase: Psefu_3296.

[Reaction sequence 39]
1) D-Ribulose 5-phosphate <=> D-Arabinose 5-phosphate. D-Arabinose 5-phosphate <=> D-Ribulose 5-phosphate (R01530, EC 5.3.1.13). Catalysed by arabinose-5-phosphate isomerase: Psefu_3670.
2) D-Arabinose 5-phosphate <=> 3-Deoxy-D-manno-octulosonate 8-phosphate. 3-Deoxy-D-manno-octulosonate 8-phosphate + Orthophosphate <=> Phosphoenolpyruvate + D-Arabinose 5-phosphate + H2O (R03254, EC 2.5.1.55). Catalysed by 2-dehydro-3-deoxyphosphooctonate aldolase (KDO 8-P synthase): Psefu_3413.
3) 3-Deoxy-D-manno-octulosonate 8-phosphate <=> 3-Deoxy-D-manno-octulosonate. 3-Deoxy-D-manno-octulosonate 8-phosphate + H2O <=> 3-Deoxy-D-manno-octulosonate + Orthophosphate (R03350, EC 3.1.3.45). Catalysed by 3-deoxy-D-manno-octulosonate 8-phosphate phosphatase (KDO 8-P phosphatase): Psefu_3671.
4) 3-Deoxy-D-manno-octulosonate <=> CMP-3-deoxy-D-manno-octulosonate. CTP + 3-Deoxy-D-manno-octulosonate <=> Diphosphate + CMP-3-deoxy-D-manno-octulosonate (R03351, EC 2.7.7.38). Catalysed by 3-deoxy-manno-octulosonate cytidylyltransferase (CMP-KDO synthetase): Psefu_2885.

[Reaction sequence 40 (genes listed for only part of it)]
1) L-Histidine <=> Urocanate. L-Histidine <=> Urocanate + Ammonia (R01168, EC 4.3.1.3). Catalysed by histidine ammonia-lyase: Psefu_0459, Psefu_3526.
2) Urocanate <=> 4-Imidazolone-5-propanoate. 4-Imidazolone-5-propanoate <=> Urocanate + H2O (R02914, EC 4.2.1.49). Catalysed by urocanate hydratase: Psefu_3525.
3) 4-Imidazolone-5-propanoate <=> N-Formimino-L-glutamate. 4-Imidazolone-5-propanoate + H2O <=> N-Formimino-L-glutamate (R02288, EC 3.5.2.7). Catalysed by imidazolonepropionase: Psefu_3522.
4) N-Formimino-L-glutamate <=> N-Formyl-L-glutamate. Reaction R02286. No gene is listed for this step.
5) N-Formyl-L-glutamate <=> L-Glutamate. Reaction R00525. No gene is listed for this step.
Alternative to steps 4-5: N-Formimino-L-glutamate <=> L-Glutamate. N-Formimino-L-glutamate + H2O <=> L-Glutamate + Formamide (R02285, EC 3.5.3.8). Catalysed by formiminoglutamase: Psefu_3523.

[Reaction sequence 41]
1) beta-D-Glucose 6-phosphate <=> D-Glucono-1,5-lactone 6-phosphate. beta-D-Glucose 6-phosphate + NADP+ <=> D-Glucono-1,5-lactone 6-phosphate + NADPH + H+ (R02736, EC 1.1.1.363, 1.1.1.49). Catalysed by glucose-6-phosphate 1-dehydrogenase: Psefu_2069, Psefu_4462.
2) D-Glucono-1,5-lactone 6-phosphate <=> 6-Phospho-D-gluconate. D-Glucono-1,5-lactone 6-phosphate + H2O <=> 6-Phospho-D-gluconate (R02035, EC 3.1.1.31). Catalysed by 6-phosphogluconolactonase: Psefu_2070; 6-phosphogluconolactonase: Psefu_0877.
3) 6-Phospho-D-gluconate <=> 2-Dehydro-3-deoxy-6-phospho-D-gluconate. 6-Phospho-D-gluconate <=> 2-Dehydro-3-deoxy-6-phospho-D-gluconate + H2O (R02036, EC 4.2.1.12). Catalysed by phosphogluconate dehydratase: Psefu_2058.

The pathway described above: Metabolic pathways - Pseudomonas fulva
KEGG pathway pfv01100
